# Nicotinate and nicotinamide metabolism - Enterobacter sp. 638
KEGG pathway ent00760
Organism: Enterobacter sp. 638 (Prokaryotes > Bacteria > Enterobacteria > Enterobacter)
Genes are placed on KEGG's reference pathway by orthology. The organism may not use every step.
Class: Metabolism > Metabolism of cofactors and vitamins

NAD biosynthesis, aspartate => quinolinate => NAD (module M00115, complete in this genome)
1) L-Aspartate => Iminoaspartate. L-Aspartate + Oxygen <=> Iminoaspartate + Hydrogen peroxide (R00481, EC 1.4.3.16). Catalysed by L-aspartate oxidase: Ent638_3061.
2) Iminoaspartate => Quinolinate. Quinolinate + 2 H2O + Orthophosphate <=> Iminoaspartate + Glycerone phosphate (R04292, EC 2.5.1.72). Catalysed by quinolinate synthase: Ent638_1241.
3) Quinolinate => Nicotinate D-ribonucleotide. Nicotinate D-ribonucleotide + Diphosphate + CO2 <=> Quinolinate + 5-Phospho-alpha-D-ribose 1-diphosphate (R03348, EC 2.4.2.19). Catalysed by nicotinate-nucleotide pyrophosphorylase (carboxylating): Ent638_0653.
4) Nicotinate D-ribonucleotide <=> Deamino-NAD+. ATP + Nicotinate D-ribonucleotide <=> Diphosphate + Deamino-NAD+ (R03005, EC 2.7.7.1, 2.7.7.18). Catalysed by nicotinate-nucleotide adenylyltransferase: Ent638_1173; HTH-type transcriptional regulator, transcriptional repressor of NAD biosynthesis genes: Ent638_0549.
5) Deamino-NAD+ => NAD+. ATP + Deamino-NAD+ + Ammonia <=> AMP + Diphosphate + NAD+ (R00189, EC 6.3.1.5). Catalysed by NAD+ synthase: Ent638_1704.

Further reactions
* Succinate semialdehyde => Succinate. Succinate semialdehyde + NAD+ + H2O <=> Succinate + NADH + H+ (R00713, EC 1.2.1.16, 1.2.1.24). Catalysed by succinate-semialdehyde dehydrogenase / glutarate-semialdehyde dehydrogenase: Ent638_0508, Ent638_3676; succinate-semialdehyde dehydrogenase: Ent638_2005.
* Succinate semialdehyde => Succinate. Succinate semialdehyde + NADP+ + H2O <=> Succinate + NADPH + H+ (R00714, EC 1.2.1.16, 1.2.1.79). Catalysed by succinate-semialdehyde dehydrogenase / glutarate-semialdehyde dehydrogenase: Ent638_0508, Ent638_3676; succinate-semialdehyde dehydrogenase: Ent638_2005.
* Nicotinate D-ribonucleotide <=> Nicotinate. Nicotinate D-ribonucleotide + Diphosphate + ADP + Orthophosphate <=> Nicotinate + 5-Phospho-alpha-D-ribose 1-diphosphate + ATP + H2O + H+ (R01724, EC 6.3.4.21). Catalysed by nicotinate phosphoribosyltransferase: Ent638_1450.
* Nicotinate D-ribonucleotide => Nicotinate D-ribonucleoside. Nicotinate D-ribonucleotide + H2O <=> Nicotinate D-ribonucleoside + Orthophosphate (R03346, EC 3.1.3.5). Catalysed by 5'-nucleotidase: Ent638_1190; 5'/3'-nucleotidase: Ent638_3215; 5'-nucleotidase / UDP-sugar diphosphatase: Ent638_0959.
* Nicotinate D-ribonucleoside <=> Nicotinate. Nicotinate D-ribonucleoside + Orthophosphate <=> Nicotinate + alpha-D-Ribose 1-phosphate + H+ (R02295, EC 2.4.2.1). Catalysed by purine-nucleoside phosphorylase: Ent638_2934; purine-nucleoside phosphorylase: Ent638_0544.
* Deamino-NAD+ => Nicotinate D-ribonucleotide. Deamino-NAD+ + H2O <=> AMP + Nicotinate D-ribonucleotide (R03004, EC 3.6.1.22, 3.6.1.9). Catalysed by NAD+ diphosphatase: Ent638_0209; nucleoside triphosphate diphosphatase: Ent638_3235.
* Nicotinamide => Nicotinate. Nicotinamide + H2O <=> Nicotinate + Ammonia (R01268, EC 3.5.1.19). Catalysed by nicotinamidase/pyrazinamidase: Ent638_1679.
* NAD+ => Nicotinamide D-ribonucleotide. NAD+ + H2O <=> AMP + Nicotinamide D-ribonucleotide (R00103, EC 3.6.1.22, 3.6.1.9). Catalysed by NAD+ diphosphatase: Ent638_0209; nucleoside triphosphate diphosphatase: Ent638_3235.
* Nicotinamide D-ribonucleotide <=> NAD+. ATP + Nicotinamide D-ribonucleotide <=> Diphosphate + NAD+ (R00137, EC 2.7.7.1, 2.7.7.18). Catalysed by nicotinate-nucleotide adenylyltransferase: Ent638_1173; HTH-type transcriptional regulator, transcriptional repressor of NAD biosynthesis genes: Ent638_0549.
* NAD+ => NADP+. ATP + NAD+ <=> ADP + NADP+ (R00104, EC 2.7.1.23). Catalysed by NAD+ kinase: Ent638_3095.
* NAD+ <=> NADP+. NADPH + NAD+ <=> NADP+ + NADH (R00112, EC 1.6.1.1). Catalysed by NAD(P) transhydrogenase: Ent638_4024.
* NAD+ => Nicotinamide. NAD+ + Histone N6-acetyl-L-lysine + H2O <=> Nicotinamide + Histone-L-lysine + O-Acetyl-ADP-ribose + H+ (R10633, EC 2.3.1.286). Catalysed by NAD-dependent protein deacetylase/lipoamidase: Ent638_1635.
* NAD+ => Nicotinamide. NAD+ + Protein N6-acetyl-L-lysine + H2O <=> Nicotinamide + Protein lysine + O-Acetyl-ADP-ribose + H+ (R10634, EC 2.3.1.286). Catalysed by NAD-dependent protein deacetylase/lipoamidase: Ent638_1635.
* NAD+ <=> NADP+. NADPH + NAD+ + H+ <=> NADP+ + NADH + H+ (R13176, EC 7.1.1.1). Catalysed by proton-translocating NAD(P)+ transhydrogenase subunit alpha: Ent638_1849; proton-translocating NAD(P)+ transhydrogenase subunit beta: Ent638_1850.
* Nicotinamide D-ribonucleotide => Nicotinate D-ribonucleotide. Nicotinamide D-ribonucleotide + H2O <=> Nicotinate D-ribonucleotide + Ammonia (R02322, EC 3.5.1.42). Catalysed by nicotinamide-nucleotide amidase: Ent638_3175.
* Nicotinamide D-ribonucleotide => Nicotinamide-beta-riboside. Nicotinamide D-ribonucleotide + H2O <=> Nicotinamide-beta-riboside + Orthophosphate (R02323, EC 3.1.3.5). Catalysed by 5'-nucleotidase: Ent638_1190; 5'/3'-nucleotidase: Ent638_3215; 5'-nucleotidase / UDP-sugar diphosphatase: Ent638_0959.
* Nicotinamide-beta-riboside <=> Nicotinamide. Nicotinamide-beta-riboside + Orthophosphate <=> Nicotinamide + alpha-D-Ribose 1-phosphate (R02294, EC 2.4.2.1). Catalysed by purine-nucleoside phosphorylase: Ent638_2934; purine-nucleoside phosphorylase: Ent638_0544.
* Nicotinamide-beta-riboside => Nicotinamide D-ribonucleotide. ATP + Nicotinamide-beta-riboside <=> ADP + Nicotinamide D-ribonucleotide (R02324, EC 2.7.1.22). Catalysed by HTH-type transcriptional regulator, transcriptional repressor of NAD biosynthesis genes: Ent638_0549.

Compounds on the reference map, across all species
NAD+; NADP+; Pyruvate; Succinate; L-Aspartate; Glycerone phosphate; Fumarate; Nicotinamide; Propanoate; Succinate semialdehyde; Nicotinate; 4-Aminobutanoate; Nicotinamide D-ribonucleotide; Nicotine; Deamino-NAD+; 2,3-Dimethylmaleate; 6-Hydroxynicotinate; (S)-6-Hydroxynicotine; 2,5-Dihydroxypyridine; Nicotinate D-ribonucleotide; 6-Hydroxypseudooxynicotine; Maleic acid; Maleamate; Methylitaconate; 1-Methylnicotinamide; 2-Methyleneglutarate; (R)-6-Hydroxynicotine; 2,6-Dihydroxypyridine; Nicotinamide-beta-riboside; 2,3,6-Trihydroxypyridine; (2R,3S)-2,3-Dimethylmalate; Quinolinate; 6-Oxo-1,4,5,6-tetrahydronicotinate; Nicotinurate; Iminoaspartate; Nicotinate D-ribonucleoside; N1-Methyl-2-pyridone-5-carboxamide; N1-Methyl-4-pyridone-5-carboxamide; 1-Methylpyrrolinium; 2,6-Dihydroxynicotinate; 2,6-Dihydroxypseudooxynicotine; 4-Methylaminobutyrate; 2,6-Dihydroxy-N-methylmyosmine; Blue pigment; 2-Formylglutarate; (R)-Nicotine; (S)-2-(Hydroxymethyl)glutarate; N-Formylmaleamic acid; 4-Oxo-1-(3-pyridyl)-1-butanone; 3-Succinoylpyridine; 6-Hydroxy-3-succinoylpyridine; Pseudooxynicotine; 3,3'-Bipyridine-2,2',5,5',6,6'-hexol; N-Methylmyosmine; 5-(6-Hydroxypyridin-3-yl)-1-methyl-3,4-dihydro-2H-pyrrol-1-ium

Modules complete in this genome
* NAD biosynthesis, aspartate => quinolinate => NAD (M00115)

Related pathways
* Citrate cycle (TCA cycle); Alanine, aspartate and glutamate metabolism; Tryptophan metabolism; Pyruvate metabolism; C5-Branched dibasic acid metabolism
